Path2Models BMID000000141013: Glucosinolate biosynthesis
Organism: Yersinia pestis bv. Antiqua (strain Antiqua)
3 reactions and 4 genes.
The model assigns no subsystems; reactions are grouped by the KEGG pathway of their KEGG reaction, so a group may be only a fragment of its pathway. Arrows are two-way because the pipeline did not curate directions.

- 3-methyl-2-oxobutanoate + L-glutamate <=> L-valine zwitterion + 2-oxoglutarate in the intracellular. L-Valine:2-oxoglutarate aminotransferase (EC 2.6.1.42, 2.6.1.6), encoded by YPA_0123 or YPA_2049 or YPA_3003 or MetaCyc_GHZU_138_MONOMER.
- 2-oxoglutarate + L-isoleucine zwitterion <=> (S)-3-methyl-2-oxovalerate + L-glutamate in the intracellular. L-Isoleucine:2-oxoglutarate aminotransferase (EC 2.6.1.42, 2.6.1.67), encoded by YPA_0123 or MetaCyc_GHZU_138_MONOMER.
- 4-methyl-2-oxopentanoate + L-glutamate <=> L-leucine zwitterion + 2-oxoglutarate in the intracellular. L-Leucine:2-oxoglutarate aminotransferase (EC 2.6.1.42, 2.6.1.6, 2.6.1.67), encoded by YPA_0123 or MetaCyc_GHZU_138_MONOMER.